L_lactis_NZ9000 (DriesClose/Validation-PaRMMoSaHN): THIAZOLE-SYN-GS1
Organism: an organism or community that the file does not name
3 reactions and 4 genes.

1. 1-Deoxy-D-xylulose-5-phosphate pyruvate-lyase (carboxylating), EC 2.2.1.7, 4.1.3.37
   H+ + Pyruvate + Glyceraldehyde3-phosphate -> CO2 + 1-deoxy-D-xylulose5-phosphate  (cytosol)
   Genes: KDHFCO_03955

2. RXN-9787, EC 2.8.1.7
   L-Cysteine + a [ThiI sulfur-carrier protein]-L-cysteine -> L-Alanine + a ThiI persulfide  (cytosol)
   Genes: KDHFCO_02625 or KDHFCO_10230 or KDHFCO_10595

3. RXN-9788, EC 2.8.1.7
   2 Reducedferredoxin + a ThiI persulfide + Adenylated-ThiS-Proteins -> AMP + 2 Oxidizedferredoxin + a [ThiI sulfur-carrier protein]-L-cysteine + C-terminal Gly-NH-CH(2)-C(O)SH residue  (cytosol)
   Genes: KDHFCO_02625 or KDHFCO_10230 or KDHFCO_10595